One subsystem of 699037.5 (emmamglass/PATHGENN), a genome-scale metabolic model of Clostridioides difficile M68: 9 reactions and 16 genes.
The model file names no subsystems; reactions are grouped by the subsystem or pathway that their identifiers have in BiGG, VMH, KEGG or MetaCyc, so a group may be only a fragment of its pathway.
Identifiers like bmet:BMMGA3_07545 are KEGG genes, often of other species, which seem to stand in for this genome's matching genes.

1. Hydroxyethylthiazole Kinase, EC 2.7.1.50
   4-Methyl-5--2-hydroxyethyl-thiazole + ATP <-> ADP + H+ + 4-Methyl-5--2-phosphoethyl-thiazole  (cytosol)
   Genes: bmet:BMMGA3_07545 or beo:BEH_07000 or cdf:CD630_16000

2. Tmp-Ppase, EC 2.5.1.3
   4-Methyl-5--2-phosphoethyl-thiazole + 4-Amino-2-methyl-5-diphosphomethylpyrimidine + H+ <-> Thiamine phosphate + PPi  (cytosol)
   Genes: cdf:CD630_16010 or pbj:VN24_01925 or cdf:CD630_17060

3. Rxnqt-4191.D, EC 3.1.3.-, 3.1.3.100, 3.1.3.2
   H2O + Thiamine phosphate -> Thiamin + Phosphate + H+  (cytosol)
   Genes: cdf:CD630_25760 or pdc:CDIF630_03668 or ddh:Desde_2778 or psuu:Psuf_007680 or llm:llmg_1854

4. Thiamine Pyrophosphokinase, EC 2.7.6.2
   ATP + Thiamin <-> AMP + TPP + H+  (cytosol)
   Genes: jpo:G7058_02120 or cdf:CD630_25740

5. Thiamin Diphosphate Phosphohydrolase, EC 3.6.1.15
   H2O + TPP <-> Phosphate + H+ + Thiamine phosphate  (cytosol)
   Genes: cdf:CD630_25760 or pdc:CDIF630_03668 or ddh:Desde_2778 or psuu:Psuf_007680

6. 1-Deoxy-D-Xylulose-5-Phosphate Synthase, EC 2.2.1.7
   Pyruvate + H+ + Glyceraldehyde3-phosphate -> 1-deoxy-D-xylulose5-phosphate + CO2  (cytosol)
   Genes: cdc:CD196_1067

7. Hydroxymethylpyrimidine Kinase (Phosphorylating), EC 2.7.1.49
   Toxopyrimidine + ATP <-> ADP + H+ + 4-Amino-5-phosphomethyl-2-methylpyrimidine  (cytosol)
   Genes: cdf:CD630_15990

8. Hydroxymethylpyrimidine Phosphokinase, EC 2.7.4.7
   4-Amino-5-phosphomethyl-2-methylpyrimidine + ATP <-> ADP + 4-Amino-2-methyl-5-diphosphomethylpyrimidine  (cytosol)
   Genes: cdf:CD630_15990

9. 2-(2-carboxy-4-methylthiazol-5-yl)ethyl phosphate isomerase, EC 5.3.99.10
   (2R,5Z)-4-methyl-5-[2-(phosphonatooxy)ethylidene]-2,5-dihydro-1,3-thiazole-2-carboxylate -> 2-(2-Carboxy-4-methylthiazol-5-yl)ethyl phosphate  (cytosol)
   Genes: bthi:BTK_04255

Genes: cdf:CD630_16010, pbj:VN24_01925, cdf:CD630_17060, bmet:BMMGA3_07545, beo:BEH_07000, cdf:CD630_16000, cdc:CD196_1067, cdf:CD630_25760, pdc:CDIF630_03668, ddh:Desde_2778, psuu:Psuf_007680, llm:llmg_1854, cdf:CD630_15990, jpo:G7058_02120, cdf:CD630_25740, bthi:BTK_04255

Subsystem: Thiamine metabolism